One subsystem of 2702.503 (emmamglass/bacterialvaginosis_interactions), a genome-scale metabolic model of Gardnerella vaginalis: 5 reactions and 3 genes.
The model file names no subsystems; reactions are grouped by the subsystem or pathway that their identifiers have in BiGG, VMH, KEGG or MetaCyc, so a group may be only a fragment of its pathway.
The model names genes by KEGG entries, such as gvg:HMPREF0421_20441. These are probably homologs, not this organism's own genes.

reaction | equation | compartment | EC | gene rule | PMID
6-Methylthiopurine 5'-Monophosphate Ribonucleotide:Diphosphate Phospho-D-Ribosyltransferase | 6-Methylmercaptopurine + PRPP <=> 6-Methylthioinosine-5'-monophosphate + PPi + H+ | cytosol | 2.4.2.8 | gvg:HMPREF0421_20441 | -
6-Thioinosine 5'-Monophosphate:Diphosphate Phospho-D-Ribosyltransferase | Mercaptopurine + PRPP <=> 6-Thioinosine 5'-monophosphate + PPi + H+ | cytosol | 2.4.2.8 | gvg:HMPREF0421_20441 | -
6-thioinosine 5'-monophosphate:NAD+ oxidoreductase | 6-Thioinosine 5'-monophosphate + H2O + NAD <=> 6-Thioxanthine 5'-monophosphate + NADH + H+ | cytosol | 1.1.1.205 | gvh:HMPREF9231_0768 | -
6-Thioguanosine Monophosphate:Diphosphate Phospho-D-Ribosyltransferase | Thioguanine + PRPP <=> 6-Thioguanosine monophosphate + PPi + H+ | cytosol | 2.4.2.8 | gvg:HMPREF0421_20441 | -
5-fluorouridine:phosphate alpha-D-ribosyltransferase | 5-FU + Ribose 1-phosphate => 5-Fluorouridine + Phosphate | cytosol | 2.4.2.3 | psyt:DSAG12_03462 | -

Genes: gvh:HMPREF9231_0768, gvg:HMPREF0421_20441, psyt:DSAG12_03462

Subsystem: Drug metabolism - other enzymes